glucosylglycerol biosynthesis in Pseudocoprococcus catus
Subsystem of Generated by homology with MetaCyc database (JunGeng/Microbiota-D3), a genome-scale metabolic model of Pseudocoprococcus catus. It holds 3 reactions and 4 genes.

1. glycerol-3-phosphate dehydrogenase, EC 1.1.1.94
   glycerone phosphate + NADH-P-OR-NOP + H+ => sn-glycerol 3-phosphate + NAD(P)+  (system)
   Genes: WP_117528136.1
   Rhea 11094; KEGG R00844, R05680

2. ADP-glucose pyrophosphorylase;glucose 1-phosphate adenylyltransferase;glucose-1-phosphate adenylyltransferase, EC 2.7.7.27
   ATP + alpha-D-glucopyranose 1-phosphate + H+ => ADP-alpha-D-glucose + diphosphate  (system)
   Genes: WP_117528377.1 or WP_117528378.1
   Rhea 12121; KEGG R00948

3. phosphoglucomutase;alpha-phosphoglucomutase, EC 5.4.2.2
   alpha-D-glucopyranose 1-phosphate <=> D-glucose-6-phosphate  (system)
   Genes: WP_117528855.1
   Rhea 23539; KEGG R00959